Tyrosine metabolism in Staphylococcus epidermidis VCU028
Subsystem of AGORA2 Staphylococcus epidermidis VCU028, a genome-scale metabolic model of Staphylococcus epidermidis VCU028, version 2.01. It holds 7 reactions and 15 genes.

reaction | equation | compartment | EC | gene rule | PMID
34DHOXPEGOX: 3, 4-Dihydroxyphenylethyleneglycol:NAD+ Oxidoreductase | 3,4-Dihydroxymandelaldehyde + proton + Nicotinamide adenine dinucleotide - reduced ⇌ 3,4-Dihydroxyphenylethyleneglycol + Nicotinamide adenine dinucleotide | cytosol | 1.1.1.1 | WP_001832329.1 or SEVCU028_RS02250 or WP_001829310.1 or WP_002468895.1 or SEVCU028_RS08025 | -
OHEDH: 2-oxo-hept-3-ene-1,7-dioate hydratase | 2-Oxohept-3-ene-1,7-dioate + Water → 2,4-Dihydroxyhept-2-enedioate | cytosol | 4.2.1.- | SEVCU028_RS02875 | -
PPND: prephenate dehydrogenase | Nicotinamide adenine dinucleotide + Prephenate → 3-(4-hydroxyphenyl)pyruvate + Carbon dioxide + Nicotinamide adenine dinucleotide - reduced | cytosol | 1.3.1.12 | 904317.3.1051_15.peg | -
34HPPORdc: 4-Hydroxyphenylpyruvate:oxygen oxidoreductase (decarboxylating) | 2 3-(4-hydroxyphenyl)pyruvate + O2 → 2 4-hydroxyphenylacetate + 2 Carbon dioxide | cytosol | - | EQW00_RS02175 [WP_001832342.1] | -
TYRTA: Tyrosine Transaminase | 2-Oxoglutarate + L-tyrosine ⇌ 3-(4-hydroxyphenyl)pyruvate + L-glutamate | cytosol | 2.6.1.1, 2.6.1.5, 2.6.1.57, 2.6.1.9 | 904317.3.1298_21.peg or 904317.3.681_17_20.peg or 904317.3.681_17_20.peg | -
PPND2: PrephenateNADP+ oxidoreductase(decarboxylating) | Nicotinamide adenine dinucleotide phosphate + Prephenate → 3-(4-hydroxyphenyl)pyruvate + Carbon dioxide + Nicotinamide adenine dinucleotide phosphate - reduced | cytosol | 1.3.1.13 | SEVCU028_RS06235 or EQW00_RS07430 [WP_001831297.1] | -
PTPT: ATP:[protein]-L-tyrosine O-phosphotransferase (receptor-type) | ATP + proton + Protein tyrosine ⇌ Protein Tyrosine Phosphate + ADP | cytosol | - | WP_002469221.1 or WP_002439609.1 or WP_002440376.1 | -

Genes: WP_001832329.1, SEVCU028_RS02250, WP_001829310.1, WP_002468895.1, SEVCU028_RS08025, EQW00_RS02175, SEVCU028_RS02875, 904317.3.1051_15.peg, SEVCU028_RS06235, EQW00_RS07430, WP_002469221.1, WP_002439609.1, WP_002440376.1, 904317.3.1298_21.peg, 904317.3.681_17_20.peg